Alanine, aspartate and glutamate metabolism in Micromonospora aurantiaca (strain ATCC 27029 / DSM 43813 / JCM 10878 / NBRC 16125 / INA 9442)
Subsystem of Path2Models BMID000000141622, a genome-scale metabolic model of Micromonospora aurantiaca (strain ATCC 27029 / DSM 43813 / JCM 10878 / NBRC 16125 / INA 9442). It holds 29 reactions and 68 genes.
The model assigns no subsystems; reactions are grouped by the KEGG pathway of their KEGG reaction, so a group may be only a fragment of its pathway. Arrows are two-way because the pipeline did not curate directions.

1. 5-phosphoribosylamine:diphosphate phospho-alpha-D-ribosyltransferase (glutamate-amidating) (MNXR55597_i), EC 2.4.2.14
   H2O + L-glutamine zwitterion + 5-phosphoribosyl diphosphate <-> diphosphate(3-) + 5-phosphonato-D-ribosylaminium(1-) + L-glutamate  (intracellular)
   Genes: Micau_0217 or MetaCyc_GHOD_221_MONOMER

2. hydrogen-carbonate:L-glutamine amido-ligase (ADP-forming, carbamate-phosphorylating) (MNXR33037_i), EC 6.3.5.5
   H2O + 2 ATP + L-glutamine zwitterion + bicarbonate <-> 2 H(+) + carbamoyl phosphate(2-) + 2 ADP + L-glutamate + phosphate  (intracellular)
   Genes: Micau_2334 or Micau_2335 or MetaCyc_GHOD_77_MONOMER or MetaCyc_GHOD_842_MONOMER or MetaCyc_GHOD_2363_MONOMER or MetaCyc_GHOD_3533_MONOMER or MetaCyc_GHOD_3699_MONOMER or MetaCyc_GHOD_5965_MONOMER or MetaCyc_GHOD_2362_MONOMER

3. carbamoyl-phosphate:L-aspartate carbamoyltransferase (MNXR856_i), EC 2.1.3.2
   H(+) + N-carbamoyl-L-aspartate(2-) + phosphate <-> carbamoyl phosphate(2-) + L-aspartate(1-)  (intracellular)
   Genes: Micau_2332 or MetaCyc_GHOD_2360_MONOMER

4. IMP:L-aspartate ligase (GDP-forming) (MNXR54990_i), EC 6.3.4.4
   H(+) + IMP(2-) + L-aspartate(1-) + GTP <-> 2 H(+) + GDP(2-) + N(6)-(1,2-dicarboxylatoethyl)-AMP(4-) + phosphate  (intracellular)
   Genes: Micau_0191 or Micau_0200 or MetaCyc_GHOD_195_MONOMER or MetaCyc_GHOD_204_MONOMER

5. N6-(1,2-dicarboxyethyl)AMP AMP-lyase (fumarate-forming) (MNXR514_i), EC 4.3.2.2
   AMP + fumarate(2-) <-> N(6)-(1,2-dicarboxylatoethyl)-AMP(4-)  (intracellular)
   Genes: Micau_0209 or MetaCyc_GHOD_213_MONOMER

6. L-aspartate:L-glutamine amido-ligase (AMP-forming) (MNXR33036_i), EC 6.3.5.4
   H2O + ATP + L-glutamine zwitterion + L-aspartate(1-) <-> H(+) + diphosphate(3-) + AMP + L-asparagine zwitterion + L-glutamate  (intracellular)
   Genes: Micau_0923 or Micau_1844 or Micau_2695 or Micau_3421 or Micau_4256 or Micau_5799 or Micau_4416 or Micau_4417 or MetaCyc_GHOD_1872_MONOMER or MetaCyc_GHOD_3455_MONOMER or MetaCyc_GHOD_4290_MONOMER

7. L-aspartate:ammonia ligase (AMP-forming) (MNXR844_i), EC 6.3.1.1, 6.3.5.4
   H(+) + diphosphate(3-) + AMP + L-asparagine zwitterion <-> NH4(+) + ATP + L-aspartate(1-)  (intracellular)
   Genes: Micau_0923 or Micau_1844 or Micau_2695 or Micau_3421 or Micau_4256 or Micau_5799 or MetaCyc_GHOD_1872_MONOMER or MetaCyc_GHOD_3455_MONOMER or MetaCyc_GHOD_4290_MONOMER

8. L-Aspartic acid:oxygen oxidoreductase (deaminating) (MNXR863_i), EC 1.4.3.15, 1.4.3.16, 1.4.3.2
   H2O + dioxygen + L-aspartate(1-) <-> NH4(+) + hydrogen peroxide + oxaloacetate  (intracellular)
   Genes: Micau_5855

9. L-Alanine:NAD+ oxidoreductase (deaminating) (MNXR621_i), EC 1.4.1.1
   H2O + L-alanine zwitterion + NAD(+) <-> H(+) + NADH(2-) + NH4(+) + pyruvate  (intracellular)
   Genes: Micau_2419 or MetaCyc_GHOD_2450_MONOMER

10. Succinate-semialdehyde:NAD+ oxidoreductase (MNXR4909_i), EC 1.2.1.16, 1.2.1.24
   2 H(+) + NADH(2-) + succinate(2-) <-> 4-oxobutanoate + H2O + NAD(+)  (intracellular)
   Genes: Micau_2180 or Micau_2216 or MetaCyc_GHOD_997_MONOMER

11. L-glutamate:NAD+ oxidoreductase (transaminating) (MNXR31608_i), EC 1.4.1.14
   H(+) + NADH(2-) + 2-oxoglutarate + L-glutamine zwitterion <-> NAD(+) + 2 L-glutamate  (intracellular)
   Genes: Micau_4416 or Micau_4417 or Micau_2804 or Micau_5069 or Micau_0923 or Micau_1844 or Micau_2695 or Micau_3421 or Micau_4256 or Micau_5799

12. L-Glutamate:NADP+ oxidoreductase (transaminating) (MNXR31609_i), EC 1.4.1.13
   H(+) + 2-oxoglutarate + L-glutamine zwitterion + NADPH <-> NADP(+) + 2 L-glutamate  (intracellular)
   Genes: Micau_4416 or Micau_4417 or Micau_2804 or Micau_5069 or Micau_0923 or Micau_1844 or Micau_2695 or Micau_3421 or Micau_4256 or Micau_5799

13. L-glutamate:NAD+ oxidoreductase (deaminating) (MNXR32818_i), EC 1.4.1.2, 1.4.1.3, 1.4.1.4
   H2O + NAD(+) + L-glutamate <-> H(+) + NADH(2-) + NH4(+) + 2-oxoglutarate  (intracellular)
   Genes: Micau_5069 or Micau_2804 or Micau_4416 or Micau_4417 or MetaCyc_GHOD_5114_MONOMER

14. L-Glutamate:NADP+ oxidoreductase (deaminating) (MNXR33333_i), EC 1.4.1.13, 1.4.1.2, 1.4.1.3, 1.4.1.4
   H2O + NADP(+) + L-glutamate <-> H(+) + NH4(+) + 2-oxoglutarate + NADPH  (intracellular)
   Genes: Micau_2804 or Micau_4416 or Micau_4417 or Micau_5069 or MetaCyc_GHOD_2836_MONOMER

15. 4-aminobutanoate:2-oxoglutarate aminotransferase (MNXR30569_i), EC 2.6.1.19
   4-oxobutanoate + L-glutamate <-> 4-aminobutanoate + 2-oxoglutarate  (intracellular)
   Genes: Micau_0983 or Micau_4216 or MetaCyc_GHOD_996_MONOMER

16. 4-aminobutyrate transaminase (pyruvate dependent) (MNXR22781_i), EC 2.6.1.-, 2.6.1.96
   4-oxobutanoate + L-alanine zwitterion <-> 4-aminobutanoate + pyruvate  (intracellular)
   Genes: Micau_0983 or Micau_4216

17. L-Alanine:2-oxoglutarate aminotransferase (MNXR32635_i), EC 2.6.1.2
   pyruvate + L-glutamate <-> 2-oxoglutarate + L-alanine zwitterion  (intracellular)
   Genes: Micau_2419

18. L-Alanine:glyoxylate aminotransferase (MNXR574_i), EC 2.6.1.44
   pyruvate + glycine <-> L-alanine zwitterion + glyoxylate  (intracellular)
   Genes: Micau_2419 or MetaCyc_GHOD_4250_MONOMER

19. L-alanine:oxaloacetate aminotransferase (MNXR14595_i), EC 2.6.1.12
   pyruvate + L-aspartate(1-) <-> L-alanine zwitterion + oxaloacetate  (intracellular)
   Genes: Micau_2419

20. L-Glutamate:ammonia ligase (ADP-forming) (MNXR32767_i), EC 6.3.1.2
   H(+) + L-glutamine zwitterion + ADP + phosphate <-> NH4(+) + ATP + L-glutamate  (intracellular)
   Genes: Micau_1447 or Micau_2694 or Micau_4621 or Micau_4635 or MetaCyc_GHOD_2726_MONOMER or MetaCyc_GHOD_4656_MONOMER or MetaCyc_GHOD_4670_MONOMER

21. (S)-1-pyrroline-5-carboxylate:NAD+ oxidoreductase (MNXR32068_i), EC 1.5.1.-, 1.5.1.12
   2 H2O + (S)-1-pyrroline-5-carboxylate + NAD(+) <-> H(+) + NADH(2-) + L-glutamate  (intracellular)
   Genes: Micau_1020

22. (S)-1-pyrroline-5-carboxylate:NADP+ oxidoreductase (MNXR32829_i), EC 1.5.1.12
   2 H2O + (S)-1-pyrroline-5-carboxylate + NADP(+) <-> H(+) + NADPH + L-glutamate  (intracellular)
   Genes: Micau_1020 or MetaCyc_GHOD_1033_MONOMER

23. L-glutamine:D-fructose-6-phosphate isomerase (deaminating) (MNXR37162_i), EC 2.6.1.16
   L-glutamine zwitterion + beta-D-fructofuranose 6-phosphate(2-) <-> 2-ammonio-2-deoxy-D-glucopyranose 6-phosphate(1-) + L-glutamate  (intracellular)
   Genes: Micau_5247 or Micau_5453 or Micau_3326 or MetaCyc_GHOD_5501_MONOMER or MetaCyc_GHOD_5293_MONOMER

24. L-Glutamine amidohydrolase (MNXR32746_i), EC 1.4.1.13, 1.4.7.1, 3.5.1.2, 3.5.1.38, 4.3.3.6, 6.3.5.4, 6.3.5.5
   H2O + L-glutamine zwitterion <-> NH4(+) + L-glutamate  (intracellular)
   Genes: Micau_1447 or Micau_2694 or Micau_4621 or Micau_4635 or MetaCyc_GHOD_77_MONOMER or MetaCyc_GHOD_842_MONOMER or MetaCyc_GHOD_1872_MONOMER or MetaCyc_GHOD_2363_MONOMER or MetaCyc_GHOD_3455_MONOMER or MetaCyc_GHOD_3533_MONOMER or MetaCyc_GHOD_3684_MONOMER or MetaCyc_GHOD_3699_MONOMER or MetaCyc_GHOD_5965_MONOMER or MetaCyc_GHOD_2362_MONOMER or MetaCyc_GHOD_4290_MONOMER or MetaCyc_GHOD_4452_MONOMER

25. L-Asparagine amidohydrolase (MNXR842_i), EC 3.5.1.1, 3.5.1.38, 3.5.5.4
   NH4(+) + L-aspartate(1-) <-> L-asparagine zwitterion + H2O  (intracellular)
   Genes: Micau_0923 or Micau_1844 or Micau_2695 or Micau_3421 or Micau_4256 or Micau_5799 or MetaCyc_GHOD_5756_MONOMER

26. Carbon-dioxide:ammonia ligase (ADP-forming,carbamate-phosphorylating) (MNXR6370_i), EC 6.3.4.16
   3 H(+) + carbamoyl phosphate(2-) + 2 ADP + phosphate <-> CO(2) + NH4(+) + H2O + 2 ATP  (intracellular)
   Genes: MetaCyc_GHOD_77_MONOMER or MetaCyc_GHOD_842_MONOMER or MetaCyc_GHOD_2363_MONOMER or MetaCyc_GHOD_3533_MONOMER or MetaCyc_GHOD_3699_MONOMER or MetaCyc_GHOD_5965_MONOMER

27. Succinate-semialdehyde:NADP+ oxidoreductase (MNXR4910_i), EC 1.2.1.16, 1.2.1.79
   2 H(+) + succinate(2-) + NADPH <-> 4-oxobutanoate + H2O + NADP(+)  (intracellular)
   Genes: Micau_2180 or Micau_2216 or MetaCyc_GHOD_997_MONOMER

28. L-Citrulline:L-aspartate ligase (AMP-forming) (MNXR783_i), EC 6.3.4.5
   H(+) + diphosphate(3-) + AMP + (N(omega)-L-arginino)succinate(1-) <-> L-citrulline zwitterion + ATP + L-aspartate(1-)  (intracellular)
   Genes: Micau_2377 or Micau_4225 or MetaCyc_GHOD_2405_MONOMER or MetaCyc_GHOD_4259_MONOMER

29. 2-(Nomega-L-arginino)succinate arginine-lyase (fumarate-forming) (MNXR782_i), EC 4.3.2.1
   L-argininium(1+) + fumarate(2-) <-> (N(omega)-L-arginino)succinate(1-)  (intracellular)
   Genes: Micau_2378 or Micau_3784 or MetaCyc_GHOD_2406_MONOMER